Lactobacillus plantarum strain I61 (Tjmoutinho/Lactobacillus): Phenylalanine metabolism
Organism: Lactiplantibacillus plantarum
3 reactions and 4 genes.
The model file names no subsystems; reactions are grouped by the subsystem or pathway that their identifiers have in BiGG, VMH, KEGG or MetaCyc, so a group may be only a fragment of its pathway.

1. 2-phenylacetamide amidohydrolase (rxn01843_c), EC 3.5.1.4
   H2O + H+ + 2-Phenylacetamide ⇌ NH3 + PACT  (cytosol)
   Genes: 1590_._324_._peg_._2181

2. acetaldehyde:NAD+ oxidoreductase (CoA-acetylating) (rxn00171_c), EC 1.2.1.10
   NAD + CoA + Acetaldehyde ⇌ NADH + Acetyl-CoA + H+  (cytosol)
   Genes: 1590_._324_._peg_._1640 or 1590_._324_._peg_._394

3. L-Phenylalanine:2-oxoglutarate aminotransferase (rxn00493_c), EC 2.6.1.1, 2.6.1.5, 2.6.1.57
   2-Oxoglutarate + L-Phenylalanine ⇌ L-Glutamate + Phenylpyruvate  (cytosol)
   Genes: 1590_._324_._peg_._1622

Genes: 1590_._324_._peg_._2181, 1590_._324_._peg_._1640, 1590_._324_._peg_._394, 1590_._324_._peg_._1622